Glycine, serine and threonine metabolism in an organism or community that the file does not name
Subsystem of lane122s000603_bin.3.o (franciscozorrilla/soil_auxo), a genome-scale metabolic model of an organism or community that the file does not name. It holds 3 reactions and 4 genes.
The model file names no subsystems; reactions are grouped by the subsystem or pathway that their identifiers have in BiGG, VMH, KEGG or MetaCyc, so a group may be only a fragment of its pathway.

reaction | equation | compartment | EC | gene rule | PMID
ALAS | Glycine + H+ + Succinyl-CoA ⇌ 5-Amino-4-oxopentanoate + CO2 + CoA | cytosol | - | - | -
Glycine-cleavage complex | Glycine + H+ + Lipoylprotein S2X → S Aminomethyldihydrolipoylprotein CH6NS2X + CO2 | cytosol | 1.4.4.2 | (k141_197160_flag_1_multi_1_0000_len_2184_1 and k141_197160_flag_1_multi_1_0000_len_2184_2) or (k141_197160_flag_1_multi_1_0000_len_2184_1 and k141_75298_flag_1_multi_2_0000_len_1754_3) | -
2-Oxobutanoate dehydrogenase, cytosolic | 2-Oxobutanoate + CoA + NAD+ → CO2 + NADH + Propanoyl-CoA | cytosol | - | k141_98870_flag_1_multi_1_0000_len_2486_2 | -